One subsystem of AGORA2 Streptococcus pneumoniae GA49447, a genome-scale metabolic model of Streptococcus pneumoniae GA49447, version 2.01: 21 reactions and 1 gene.

1. oxidoreductase, EC 1.14.13.-
   2-Octaprenyl-3-methyl-6-methoxy-1,4-benzoquinone + Nicotinamide adenine dinucleotide phosphate - reduced + O2 → Water + Nicotinamide adenine dinucleotide phosphate + 2-Octaprenyl-3-methyl-5-hydroxy-6-methoxy-1,4-benzoquinone  (cytosol)

2. 3-demethylubiquinone-9 3-o-methyltransferase, EC 2.1.1.64
   S-Adenosyl-L-methionine + 2-Octaprenyl-3-methyl-5-hydroxy-6-methoxy-1,4-benzoquinone ⇌ S-Adenosyl-L-homocysteine + Ubiquinone-8  (cytosol)

3. S-adenosylmethione:2-demthylmenaquinone methyltransferase (menaquinone 7), reversed, EC 2.1.1.163
   S-Adenosyl-L-homocysteine + proton + Menaquinone 7 → 2-Demethylmenaquinone 7 + S-Adenosyl-L-methionine  (cytosol)

4. 1,4-dihydroxy-2-naphthoate polyprenyltransferase, EC 2.5.1.74
   2-Demethylmenaquinone 7 + Carbon dioxide + Nicotinamide adenine dinucleotide - reduced + Diphosphate → 1,4-Dihydroxy-2-naphthoate + all-trans-Heptaprenyl diphosphate + Nicotinamide adenine dinucleotide  (cytosol)

5. 1,4-dihydroxy-2-naphthoate octaprenyltransferase, EC 2.5.1.74
   1,4-Dihydroxy-2-naphthoate + proton + all-trans-Octaprenyl diphosphate → 2-Demethylmenaquinol 8 + Carbon dioxide + Diphosphate  (cytosol)

6. S-adenosylmethione:2-demthylmenaquinone methyltransferase (menaquinone 8)
   2-Demethylmenaquinone 8 + S-Adenosyl-L-methionine ⇌ S-Adenosyl-L-homocysteine + proton + Menaquinone 8  (cytosol)
   Genes: 760854.3.1583.peg

7. 3-Dimethylubiquinonol 3-methyltransferase, EC 2.1.1.64
   2-Octaprenyl-3-methyl-5-hydroxy-6-methoxy-1,4-benzoquinol + S-Adenosyl-L-methionine → S-Adenosyl-L-homocysteine + proton + Ubiquinol-8  (cytosol)

8. 2-octaprenyl-6-hydroxyphenol methylase, EC 2.1.1.222, 2.1.1.64
   2-Octaprenyl-6-hydroxyphenol + S-Adenosyl-L-methionine → 2-Octaprenyl-6-methoxyphenol + S-Adenosyl-L-homocysteine + proton  (cytosol)

9. 2-octaprenyl-6-methoxyphenol hydroxylase, EC 1.14.13.-
   2-Octaprenyl-6-methoxyphenol + O2 → 2-Octaprenyl-6-methoxy-1,4-benzoquinone + Water  (cytosol)

10. 2-octaprenyl-6-methoxyphenol hydroxylase (anaerobic), EC 1.14.13.-
   2-Octaprenyl-6-methoxyphenol + 2 ATP + 3 Water + Nicotinamide adenine dinucleotide → 2-Octaprenyl-6-methoxy-1,4-benzoquinol + 2 ADP + 3 proton + Nicotinamide adenine dinucleotide - reduced + 2 hydrogenphosphate  (cytosol)

11. 2-Octaprenyl-6-methoxy-benzoquinol methylase, EC 2.1.1.201
   2-Octaprenyl-6-methoxy-1,4-benzoquinol + S-Adenosyl-L-methionine → 2-Octaprenyl-3-methyl-6-methoxy- 1,4-benzoquinol + S-Adenosyl-L-homocysteine + proton  (cytosol)

12. 2-Octaprenyl-3-methyl-6-methoxy-1,4-benzoquinol hydroxylase (anaerobic), EC 1.14.13.-
   2-Octaprenyl-3-methyl-6-methoxy- 1,4-benzoquinol + 2 ATP + 3 Water + Nicotinamide adenine dinucleotide → 2-Octaprenyl-3-methyl-5-hydroxy-6-methoxy-1,4-benzoquinol + 2 ADP + 3 proton + Nicotinamide adenine dinucleotide - reduced + 2 hydrogenphosphate  (cytosol)

13. Chorismate pyruvate lyase, EC 4.1.3.40
   chorismate → 4-hydroxybenzoate + Pyruvate  (cytosol)

14. Hydroxybenzoate octaprenyltransferase, EC 2.5.1.39
   4-hydroxybenzoate + all-trans-Octaprenyl diphosphate → 3-Octaprenyl-4-hydroxybenzoate + Diphosphate  (cytosol)

15. Octaprenyl-hydroxybenzoate decarboxylase, EC 4.1.1.-
   3-Octaprenyl-4-hydroxybenzoate + proton → 2-Octaprenylphenol + Carbon dioxide  (cytosol)

16. 2-Octaprenylphenol hydroxylase (anaerobic)
   2-Octaprenylphenol + 2 ATP + 3 Water + Nicotinamide adenine dinucleotide → 2-Octaprenyl-6-hydroxyphenol + 2 ADP + 3 proton + Nicotinamide adenine dinucleotide - reduced + 2 hydrogenphosphate  (cytosol)

17. 2 succinyl 6 hydroxy 2 4 cyclohexadiene 1 carboxylate synthase, EC 4.2.99.20, 2.2.1.9
   2-Oxoglutarate + proton + Isochorismate ⇌ 2-Succinyl-6-hydroxy-2,4-cyclohexadiene-1-carboxylate + Carbon dioxide + Pyruvate  (cytosol)

18. O-succinylbenzoate-CoA synthase, EC 4.2.1.-
   2-Succinyl-6-hydroxy-2,4-cyclohexadiene-1-carboxylate → Water + o-Succinylbenzoate  (cytosol)

19. o-succinylbenzoate-CoA ligase, EC 6.2.1.26
   ATP + Coenzyme A + o-Succinylbenzoate → AMP + Diphosphate + O-Succinylbenzoyl-CoA  (cytosol)

20. naphthoate synthase, EC 4.1.3.36
   O-Succinylbenzoyl-CoA → Coenzyme A + 1,4-Dihydroxy-2-naphthoate  (cytosol)

21. isochorismate synthase, EC 5.4.99.6
   chorismate ⇌ Isochorismate  (cytosol)

Subsystem: Ubiquinone and other terpenoid-quinone biosynthesis